Organism: Bos taurus
Category: Metabolite Pathway / Metabolic
Propagated by homology from SMP0021916

Summary
A triglyceride (TG, triacylglycerol, TAG, or triacylglyceride) is an ester derived from glycerol and three fatty acids. Triglycerides are the main constituents of body fat in humans and other animals, as well as vegetable fat. They are also present in the blood to enable the bidirectional transference of adipose fat and blood glucose from the liver, and are a major component of human skin oils. (Wikipedia) De novo biosynthesis of triglycerides is also known as the phosphatidic acid pathway, and it is mainly associated with the liver and adipose tissue. All membrane-localized enzymes are coloured dark green in the image. First, dihydroxyacetone phosphate (or glycerone phosphate) from glycolysis is used by the cytosolic enzyme glycerol-3-phosphate dehydrogenase [NAD(+)] to synthesize sn-glycerol 3-phosphate. Second, the mitochondrial outer membrane enzyme glycerol-3-phosphate acyltransferase esterifies an acyl-group to the sn-1 position of sn-glycerol 3-phosphate to form 1-acyl-sn-glycerol 3-phosphate (lysophosphatidic acid or LPA). The next three steps are localized to the endoplasmic reticulum membrane. The enzyme 1-acyl-sn-glycerol-3-phosphate acyltransferase converts LPA into phosphatidic acid (1,2-diacyl-sn-glycerol 3-phosphate) by esterifying an acyl-group to the sn-2 position of the glycerol backbone. Next, magnesium-dependent phosphatidate phosphatase catalyzes the conversion of phosphatidic acid into diacylglycerol. Last, the enzyme diacylglycerol O-acyltransferase synthesizes triacylglycerol from diacylglycerol and a fatty acyl-CoA.

Reactions among these elements
1. Dihydroxyacetone phosphate + NADH => Glycerol 3-phosphate + NAD; catalyst: Glycerol-3-phosphate dehydrogenase [NAD(+)], cytoplasmic (GPD1)
2. cis-Vaccenoyl-CoA + Glycerol 3-phosphate => Coenzyme A + LysoPA(18:1(11Z)/0:0); catalyst: Glycerol-3-phosphate acyltransferase (GNPAT), glycerol-3-phosphate acyltransferase
3. LysoPA(18:1(11Z)/0:0) + Nervonoyl-CoA => Coenzyme A + PA(18:1(11Z)/24:1(15Z)); catalyst: 1-Acyl-sn-glycerol-3-phosphate acyltransferase (AGPAT1)
4. PA(18:1(11Z)/24:1(15Z)) + Water => DG(18:1(11Z)/24:1(15Z)/0:0) + Phosphate; catalyst: Phosphatidate phosphatase
5. DG(18:1(11Z)/24:1(15Z)/0:0) + Stearidonoyl-CoA => TG(18:1(11Z)/24:1(15Z)/18:4(6Z,9Z,12Z,15Z)) + Coenzyme A; catalyst: Diacylglycerol O-acyltransferase

Proteins
Glycerol-3-phosphate dehydrogenase [NAD(+)], cytoplasmic (GPD1, Q5EA88)

Metabolites
cis-Vaccenoyl-CoA; Coenzyme A; DG(18:1(11Z)/24:1(15Z)/0:0); Dihydroxyacetone phosphate; Glycerol 3-phosphate; Hydrogen Ion; LysoPA(18:1(11Z)/0:0); NAD; NADH; Nervonoyl-CoA; PA(18:1(11Z)/24:1(15Z)); Phosphate; Stearidonoyl-CoA; TG(18:1(11Z)/24:1(15Z)/18:4(6Z,9Z,12Z,15Z)); Water

References
PMID 16305752, PMID 16276094, PMID 11860120, PMID 19393038, PMID 11827942, PMID 12077321

Pathway: De Novo Triacylglycerol Biosynthesis TG(18:1(11Z)/24:1(15Z)/18:4(6Z,9Z,12Z,15Z)) (SMP0154862)